Pseudomonas_SEED_model (Waschina/gapseqEval): Folate biosynthesis
Organism: an organism or community that the file does not name
13 reactions and 13 genes.
The model file names no subsystems; reactions are grouped by the subsystem or pathway that their identifiers have in BiGG, VMH, KEGG or MetaCyc, so a group may be only a fragment of its pathway.

reaction | equation | compartment | EC | gene rule | PMID
chorismate:L-glutamine aminotransferase | L-Glutamine + Chorismate <-> L-Glutamate + ADC | cytosol_0 | 2.6.1.85 | 6666666.524384.peg.689 or 6666666.524384.peg.689 or 6666666.524384.peg.1850 | -
7,8-dihydropteroate:L-glutamate ligase (ADP-forming) | ATP + L-Glutamate + Dihydropteroate -> ADP + Phosphate + H+ + Dihydrofolate | cytosol_0 | 6.3.2.12, 6.3.2.17 | 6666666.524384.peg.3298 and 6666666.524384.peg.3298 | -
Tetrahydrofolate:L-glutamate gamma-ligase (ADP-forming) | ATP + L-Glutamate + Tetrahydrofolate -> ADP + Phosphate + H+ + THF-L-glutamate | cytosol_0 | 6.3.2.17 | 6666666.524384.peg.3298 and 6666666.524384.peg.3298 | -
4-amino-4-deoxychorismate pyruvate-lyase | ADC -> Pyruvate + H+ + ABEE | cytosol_0 | 4.1.3.38 | 6666666.524384.peg.3146 | -
2 amino 4 hydroxy 6 hydroxymethyl 7 8 dihydropteridine diphosphate 4 aminobenzoate 2 amino 4 hydroxydihydropteridine 6 methenyltransferase | ABEE + 2-Amino-4-hydroxy-6-hydroxymethyl-7-8-dihydropteridinediphosphate -> PPi + H+ + Dihydropteroate | cytosol_0 | 2.5.1.15 | 6666666.524384.peg.5009 or 6666666.524384.peg.3351 | -
2 amino 4 hydroxy 6 hydroxymethyl 7 8 dihydropteridine 4 aminobenzoate 2 amino 4 hydroxydihydropteridine 6 methenyltransferase | ABEE + 6-hydroxymethyl dihydropterin <-> H2O + Dihydropteroate | cytosol_0 | 2.5.1.15 | 6666666.524384.peg.5009 or 6666666.524384.peg.3351 | -
GTP 8 9 hydrolase | H2O + GTP -> Formamidopyrimidine nucleoside triphosphate | cytosol_0 | 3.5.4.16 | (6666666.524384.peg.1762 or 6666666.524384.peg.3641) or 6666666.524384.peg.5830 | -
formamidopyrimidine nucleoside triphosphate amidohydrolase | H2O + Formamidopyrimidine nucleoside triphosphate <-> Formate + H+ + 2,5-Diaminopyrimidine nucleoside triphosphate | cytosol_0 | 3.5.4.16 | (6666666.524384.peg.1762 or 6666666.524384.peg.3641) or 6666666.524384.peg.5830 | -
2 5 Diaminopyrimidine nucleoside triphosphate mutase | 2,5-Diaminopyrimidine nucleoside triphosphate <-> 2,5-Diamino-6-(5'-triphosphoryl-3',4'-trihydroxy-2'-oxopentyl)- amino-4-oxopyrimidine | cytosol_0 | 3.5.4.16 | (6666666.524384.peg.1762 or 6666666.524384.peg.3641) or 6666666.524384.peg.5830 | -
2 Amino 4 hydroxy 6 erythro 1 2 3 trihydroxypropyl dihydropteridine triphosphate hydrolase | 2,5-Diamino-6-(5'-triphosphoryl-3',4'-trihydroxy-2'-oxopentyl)- amino-4-oxopyrimidine -> H2O + 7,8-Dihydroneopterin 3'-triphosphate | cytosol_0 | 3.5.4.16 | (6666666.524384.peg.3641 or 6666666.524384.peg.1762) or 6666666.524384.peg.5830 | -
2 Amino 4 hydroxy 6 erythro 1 2 3 trihydroxypropyl dihydropteridine triphosphate phosphohydrolase alkaline optimum | 3 H2O + 7,8-Dihydroneopterin 3'-triphosphate -> 3 Phosphate + 3 H+ + Dihydroneopterin | cytosol_0 | 3.1.3.1 | 6666666.524384.peg.3490 | -
2 amino 4 hydroxy 6 D erythro 1 2 3 trihydroxypropyl 7 8 dihydropteridine glycolaldehyde lyase | Dihydroneopterin <-> Glycolaldehyde + 6-hydroxymethyl dihydropterin | cytosol_0 | 4.1.2.25 | 6666666.524384.peg.621 | -
ATP 2 amino 4 hydroxy 6 hydroxymethyl 7 8 dihydropteridine 6 pyrophosphotransferase | ATP + 6-hydroxymethyl dihydropterin <-> AMP + H+ + 2-Amino-4-hydroxy-6-hydroxymethyl-7-8-dihydropteridinediphosphate | cytosol_0 | 2.7.6.3 | 6666666.524384.peg.4987 or 6666666.524384.peg.622 | -